1354301.0 (lanl/friendlyNets): Exchange and demand reactions
Organism: Clostridium sp. BL8
105 reactions.

Boundary reactions, extracellular space, both ways: Pb; H+; ARSENOBETAINE; L-alanylglycine; ala-L-Thr-L; PPi; ala-L-glu-L; Salicin; Cd2+; Cbl; L-Lysine; Cadaverine; GLUM; D-Fructose; Glycerol-3-phosphate; L-Glutamate; Na+; Cu2+; L-Leucine; D-Mannitol; chromate; Cys-Gly; L-Arginine; Ornithine; Maltose; Glycerol; Gly-Met; Phosphate; L-Methionine; Citrate; Zn2+; ala-L-asp-L; Sucrose; Dulcose; Gly-Phe; Ferrichrome; N-Acetyl-D-glucosamine; Gly-Cys; Ursin; Gly-Gln; Riboflavin; Amylotriose; Sorbitol; Glycine; D-Mannose; Fe2+; Acetoacetate; Butyrate; Formate; Gly-Tyr; Co2+; BET; Phosphonate; Hg2+; Ala-Leu; Aminoethanol; gly-asp-L; D-Glucose; TRHL; HYXN; gly-pro-L; Mg; Sulfate; Maltohexaose; Gly-Leu; L-Isoleucine; BIOT; Vitamin B12; gly-glu-L; Ala-Gln; Uracil; L-Glutamine; met-L-ala-L; L-Valine; gly-asn-L; Ala-His; CELB; Ciliatine; Calomide; Ala-Ala; H2O; fe3; O2; CO2.
Boundary reactions, cytosol, leaves the system: Biomass; glycogen(n-1); S-Adenosyl-4-methylthio-2-oxobutanoate.
Boundary reactions, extracellular space, enters the system: NADP; Thiamin; Mn2+; Deoxyadenosine; Spermidine; Folate; L-Tryptophan; K+; Adenosine; GSH; Ca2+; Putrescine; CoA; 8-Amino-7-oxononanoate; Heme; Cl-; 1,2-Diacyl-sn-glycerol dioctadecanoyl.
Boundary reactions, extracellular space, leaves the system: 7-8-Diaminononanoate.